Cardiolipin Biosynthesis CL(i-15:0/21:0/a-21:0/22:0) (SMP0253202)

Organism: Homo sapiens
Category: Metabolite Pathway / Metabolic

Summary
Cardiolipin (CL) is an important component of the inner mitochondrial membrane where it constitutes about 20% of the total lipid composition. It is essential for the optimal function of numerous enzymes that are involved in mitochondrial energy metabolism (Wikipedia). Cardiolipin biosynthesis occurs mainly in the mitochondria, but there also exists an alternative synthesis route for CDP-diacylglycerol that takes place in the endoplasmic reticulum. This second route may supplement this pathway. All membrane-localized enzymes are coloured dark green in the image. First, dihydroxyacetone phosphate (or glycerone phosphate) from glycolysis is used by the cytosolic enzyme glycerol-3-phosphate dehydrogenase [NAD(+)] to synthesize sn-glycerol 3-phosphate. Second, the mitochondrial outer membrane enzyme glycerol-3-phosphate acyltransferase esterifies an acyl-group to the sn-1 position of sn-glycerol 3-phosphate to form 1-acyl-sn-glycerol 3-phosphate (lysophosphatidic acid or LPA). Third, the enzyme 1-acyl-sn-glycerol-3-phosphate acyltransferase converts LPA into phosphatidic acid (PA or 1,2-diacyl-sn-glycerol 3-phosphate) by esterifying an acyl-group to the sn-2 position of the glycerol backbone. PA is then transferred to the inner mitochondrial membrane to continue cardiolipin synthesis. Fourth, magnesium-dependent phosphatidate cytidylyltransferase catalyzes the conversion of PA into CDP-diacylglycerol. Fifth, CDP-diacylglycerol--glycerol-3-phosphate 3-phosphatidyltransferase synthesizes phosphatidylglycerophosphate (PGP). Sixth, phosphatidylglycerophosphatase and protein-tyrosine phosphatase dephosphorylates PGP to form phosphatidylglycerol (PG). Last, cardiolipin synthase catalyzes the synthesis of cardiolipin by transferring a phosphatidyl group from a second CDP-diacylglycerol to PG. It requires a divalent metal cation cofactor.

References
PMID 16678169, PMID 21173190, PMID 22409430, PMID 16460752, PMID 24549054, PMID 7772607, PMID 14702039, PMID 17974005